One subsystem of 1196172.3 (emmamglass/PATHGENN), a genome-scale metabolic model of Listeria monocytogenes serotype 4b str. 02-1289: 21 reactions and 4 genes.
The model file names no subsystems; reactions are grouped by the subsystem or pathway that their identifiers have in BiGG, VMH, KEGG or MetaCyc, so a group may be only a fragment of its pathway.
The model names genes by KEGG entries, such as sar:SAR0971. These are probably homologs, not this organism's own genes.

1. glutathione-S-transferase, EC 2.5.1.18
   2,3-Epoxyaflatoxin B1 + GSH <-> Aflatoxin B1exo-8,9-epoxide-GSH  (cytosol)
   Genes: sar:SAR0971

2. 1,1-Dichloroethylene-Epoxide:Glutathione S-(Chloroepoxyethyl)Transferase [2-(S-Glutathionyl)Acetyl-Chloride-Forming], EC 2.5.1.18
   2,2-Dichlorooxirane + GSH <-> 2-(S-Glutathionyl)acetyl chloride + Cl- + H+  (cytosol)
   Genes: sar:SAR0971

3. Trichloroethene:Glutathione S-(1,2-Dichlorovinyl)Transferase, EC 2.5.1.18
   TCE + GSH <-> DCVG + H+ + Cl-  (cytosol)
   Genes: sar:SAR0971

4. 2-(S-Glutathionyl)Acetyl-Chloride:Glutathione 2-(S-Glutathionyl)Acetyltransferase, EC 2.5.1.18
   GSH + 2-(S-Glutathionyl)acetyl chloride <-> 2-(S-Glutathionyl)acetyl glutathione + H+ + Cl-  (cytosol)
   Genes: sar:SAR0971

5. Chloroacetyl-Chloride:Glutathione S-Chloroacetyltransferase, EC 2.5.1.18
   Chloroacetyl chloride + GSH <-> S-(2-Chloroacetyl)glutathione + H+ + Cl-  (cytosol)
   Genes: sar:SAR0971

6. 1-Nitro-5-Hydroxy-6-Glutathionyl-5,6-Dihydronaphthalene Glutathione-Lyase (Epoxide-Forming), EC 2.5.1.18
   1-Nitronaphthalene-5,6-oxide + GSH <-> 1-Nitro-5-hydroxy-6-glutathionyl-5,6-dihydronaphthalene  (cytosol)
   Genes: sar:SAR0971

7. 1-Nitro-7-Hydroxy-8-Glutathionyl-7,8-Dihydronaphthalene Glutathione-Lyase (Epoxide-Forming), EC 2.5.1.18
   1-Nitronaphthalene-7,8-oxide + GSH <-> 1-Nitro-7-hydroxy-8-glutathionyl-7,8-dihydronaphthalene  (cytosol)
   Genes: sar:SAR0971

8. 2,3-Dihydro-2-S-Glutathionyl-3-Hydroxy Bromobenzene Glutathione-Lyase (Epoxide-Forming), EC 2.5.1.18
   Bromobenzene-2,3-oxide + GSH <-> 2,3-Dihydro-2-S-glutathionyl-3-hydroxy bromobenzene  (cytosol)
   Genes: sar:SAR0971

9. 7,8-dihydro-7-hydroxy-8-S-glutathionyl-benzo[a]pyrene hydrolase, EC 2.5.1.18
   Benzo[a]pyrene-cis-7,8-dihydrodiol + GSH <-> 7,8-Dihydro-7-hydroxy-8-S-glutathionyl-benzo[a]pyrene + H2O  (cytosol)
   Genes: sar:SAR0971

10. (1S)-Hydroxy-(2S)-Glutathionyl-1,2-Dihydronaphthalene Glutathione-Lyase (Epoxide-Forming), EC 2.5.1.18
   (1S,2R)-Naphthalene epoxide + GSH <-> (1S)-Hydroxy-(2S)-glutathionyl-1,2-dihydronaphthalene  (cytosol)
   Genes: sar:SAR0971

11. S-(2,2-Dichloro-1-Hydroxy)Ethyl-Glutathione 2,2-Dichloroacetaldehyde-Lyase (Glutathione-Forming), EC 2.5.1.18
   2,2-Dichloroacetaldehyde + GSH <-> S-(2,2-Dichloro-1-hydroxy)ethyl glutathione  (cytosol)
   Genes: sar:SAR0971

12. 4,5-Dihydro-4-Hydroxy-5-S-Glutathionyl-Benzo[A]Pyrene Glutathione-Lyase (Epoxide-Forming), EC 2.5.1.18
   Benzo[a]pyrene-4,5-oxide + GSH <-> 4,5-Dihydro-4-hydroxy-5-S-glutathionyl-benzo[a]pyrene  (cytosol)
   Genes: sar:SAR0971

13. 2-Bromoacetaldehyde:Glutathione S-(Formylmethyl)Transferase, EC 2.5.1.18
   2-Bromoacetaldehyde + GSH <-> HBr + S-(Formylmethyl)glutathione + H+  (cytosol)
   Genes: sar:SAR0971

14. 1,2-Dibromoethane:Glutathione Ethylenetransferase, EC 2.5.1.18
   1,2-Dibromoethane + GSH <-> Glutathione episulfonium ion + H+ + 2 HBr  (cytosol)
   Genes: sar:SAR0971

15. (1R)-Glutathionyl-(2R)-Hydroxy-1,2-Dihydronaphthalene Glutathione-Lyase (Epoxide-Forming), EC 2.5.1.18
   GSH + (1S,2R)-Naphthalene epoxide <-> (1R)-Glutathionyl-(2R)-hydroxy-1,2-dihydronaphthalene  (cytosol)
   Genes: sar:SAR0971

16. 3,4-Dihydro-3-Hydroxy-4-S-Glutathionyl Bromobenzene Glutathione-Lyase (Epoxide-Forming), EC 2.5.1.18
   Bromobenzene-3,4-oxide + GSH <-> 3,4-Dihydro-3-hydroxy-4-S-glutathionyl bromobenzene  (cytosol)
   Genes: sar:SAR0971

17. 1-Nitro-5-Glutathionyl-6-Hydroxy-5,6-Dihydronaphthalene Glutathione-Lyase (Epoxide-Forming), EC 2.5.1.18
   GSH + 1-Nitronaphthalene-5,6-oxide <-> 1-Nitro-5-glutathionyl-6-hydroxy-5,6-dihydronaphthalene  (cytosol)
   Genes: sar:SAR0971

18. (1R)-Hydroxy-(2R)-Glutathionyl-1,2-Dihydronaphthalene Glutathione-Lyase (Epoxide-Forming), EC 2.5.1.18
   (1R,2S)-Naphthalene epoxide + GSH <-> (1R)-Hydroxy-(2R)-glutathionyl-1,2-dihydronaphthalene  (cytosol)
   Genes: sar:SAR0971

19. 1-Nitro-7-Glutathionyl-8-Hydroxy-7,8-Dihydronaphthalene Glutathione-Lyase (Epoxide-Forming), EC 2.5.1.18
   GSH + 1-Nitronaphthalene-7,8-oxide <-> 1-Nitro-7-glutathionyl-8-hydroxy-7,8-dihydronaphthalene  (cytosol)
   Genes: sar:SAR0971

20. 1,2-Dihydronaphthalene-1,2-diol dehydrogenase, EC 1.3.1.20
   1,2-Dihydronaphthalene-1,2-diol + NADP -> 1,2-Naphthalenediol + NADPH + H+  (cytosol)
   Genes: ppeo:ABE82_04575

21. Trichloroethanol:NAD+ oxidoreductase, EC 1.1.1.1
   Chloral hydrate + NADH + H+ <-> Trichloroethanol + H2O + NAD  (cytosol)
   Genes: btw:BF38_4662 or reh:H16_B1699

Subsystem: Metabolism of xenobiotics by cytochrome P450